# Metabolic pathways - Stutzerimonas stutzeri A1501 (part 9 of 9)
KEGG pathway psa01100
Organism: Stutzerimonas stutzeri A1501 (Prokaryotes > Bacteria > other Gammaproteobacteria > Stutzerimonas)
Genes are placed on KEGG's reference pathway by orthology. The organism may not use every step.

Further reactions
R-S-Cysteinylglycine <=> S-Substituted L-cysteine. R-S-Cysteinylglycine + H2O <=> S-Substituted L-cysteine + Glycine (R04951, EC 3.4.11.1, 3.4.11.2). Catalysed by leucyl aminopeptidase: pepA; aminopeptidase N: pepN.
Glutathione disulfide <=> Glutathione. 2 Glutathione + NADP+ <=> Glutathione disulfide + NADPH + H+ (R00115, EC 1.8.1.7). Catalysed by glutathione reductase (NADPH): gor (PST_2113).
Glutathione disulfide <=> Glutathione. Hydrogen peroxide + 2 Glutathione <=> Glutathione disulfide + 2 H2O (R00274, EC 1.11.1.9). Catalysed by glutathione peroxidase: PST_1129, PST_1360, PST_2535.
Tetrathionate <=> Thiosulfate. Tetrathionate + 2 e- <=> 2 Thiosulfate (R10150). Catalysed by tetrathionate reductase subunit A: PST_3693; tetrathionate reductase subunit B: PST_3695; tetrathionate reductase subunit C: PST_3694.
L-Fucose <=> L-Fucono-1,5-lactone. L-Fucose + NAD+ <=> L-Fucono-1,5-lactone + NADH + H+ (R08926, EC 1.1.1.122). Catalysed by D-threo-aldose 1-dehydrogenase: PST_2004.
Nitroalkane <=> Nitrite. Ethylnitronate + Oxygen + Reduced FMN <=> Acetaldehyde + Nitrite + FMN + H2O (R00025, EC 1.13.12.16). Catalysed by nitronate monooxygenase: PST_3870.
Peptide <=> L-Proline. Peptide + H2O <=> L-Proline + Peptide (R00135, EC 3.4.11.5). Catalysed by proline iminopeptidase: pip (PST_0329).
4-Hydroxy-2-oxoglutarate <=> Glyoxylate. 4-Hydroxy-2-oxoglutarate <=> Pyruvate + Glyoxylate (R00470, EC 4.1.3.42). Catalysed by 2-dehydro-3-deoxyphosphogluconate aldolase / (4S)-4-hydroxy-2-oxoglutarate aldolase: eda, eda-1.
L-Asparagine <=> L-Aspartate. L-Asparagine + H2O <=> L-Aspartate + Ammonia (R00485, EC 3.5.1.1). Catalysed by L-asparaginase: ansA (PST_0193).
L-Asparagine <=> L-Aspartate. ATP + L-Aspartate + L-Glutamine + H2O <=> AMP + Diphosphate + L-Asparagine + L-Glutamate (R00578, EC 6.3.5.4). Catalysed by asparagine synthase (glutamine-hydrolysing): asnB (PST_1440).
ITP <=> IMP. ITP + H2O <=> IMP + Diphosphate (R00720, EC 3.6.1.66). Catalysed by XTP/dITP diphosphohydrolase: PST_1578, PST_3973; nucleoside triphosphate diphosphatase: PST_2668.
ITP <=> IDP. ATP + IDP <=> ADP + ITP (R00722, EC 2.7.4.6). Catalysed by nucleoside-diphosphate kinase: ndk.
Ethanol <=> Acetaldehyde. Ethanol + NADP+ <=> Acetaldehyde + NADPH + H+ (R00746, EC 1.1.1.2). Catalysed by alcohol dehydrogenase (NADP+): PST_3017.
Ethanol <=> Acetaldehyde. Ethanol + NAD+ <=> Acetaldehyde + NADH + H+ (R00754, EC 1.1.1.1). Catalysed by S-(hydroxymethyl)glutathione dehydrogenase / alcohol dehydrogenase: adhC; alcohol dehydrogenase, propanol-preferring: adhA; alcohol / (R,R)-butanediol / aldehyde dehydrogenase: PST_3803.
Mannitol <=> D-Fructose. Mannitol + NAD+ <=> D-Fructose + NADH + H+ (R00868, EC 1.1.1.67). Catalysed by mannitol 2-dehydrogenase: uxuB (PST_2194).
ADP-ribose <=> D-Ribose 5-phosphate. ADP-ribose + H2O <=> AMP + D-Ribose 5-phosphate (R01054, EC 3.6.1.13, 3.6.1.-). Catalysed by ADP-ribose diphosphatase: PST_3814; ADP compounds hydrolase: nudE (PST_0318).
O-Acetyl-L-homoserine <=> L-Homocysteine. O-Acetyl-L-homoserine + Hydrogen sulfide <=> L-Homocysteine + Acetate (R01287, EC 2.5.1.49). Catalysed by O-acetylhomoserine (thiol)-lyase: metY.
2-Oxosuccinamate <=> Oxaloacetate. 2-Oxosuccinamate + H2O <=> Oxaloacetate + Ammonia (R00348, EC 3.5.1.3). Catalysed by omega-amidase: PST_3024.
Acyl-[acyl-carrier protein] <=> trans-2,3-Dehydroacyl-[acyl-carrier protein]. Acyl-[acyl-carrier protein] + NADP+ <=> trans-2,3-Dehydroacyl-[acyl-carrier protein] + NADPH + H+ (R01404, EC 1.3.1.10). Catalysed by enoyl-[acyl-carrier protein] reductase I: PST_0688, PST_2262.
5-Methylcytosine <=> Thymine. 5-Methylcytosine + H2O <=> Thymine + Ammonia (R01411, EC 3.5.4.1). Catalysed by cytosine/creatinine deaminase: codA.
Cob(I)alamin <=> Cobamide coenzyme. ATP + Cob(I)alamin <=> Triphosphate + Cobamide coenzyme (R01492, EC 2.5.1.17). Catalysed by cob(I)alamin adenosyltransferase: PST_3157; cob(I)alamin adenosyltransferase: cobO.
Deoxycytidine <=> dCMP. dCMP + H2O <=> Deoxycytidine + Orthophosphate (R01664, EC 3.1.3.5). Catalysed by 5'-nucleotidase: ushA; 5'/3'-nucleotidase: surE.
Pyridoxal <=> Pyridoxamine. Pyridoxamine + H2O + Oxygen <=> Pyridoxal + Ammonia + Hydrogen peroxide (R01710, EC 1.4.3.5). Catalysed by pyridoxamine 5'-phosphate oxidase: pdxH.
Pyridoxal <=> Pyridoxine. Pyridoxine + Oxygen <=> Pyridoxal + Hydrogen peroxide (R01711, EC 1.4.3.5). Catalysed by pyridoxamine 5'-phosphate oxidase: pdxH.
(R)-S-Lactoylglutathione <=> (R)-Lactate. (R)-S-Lactoylglutathione + H2O <=> Glutathione + (R)-Lactate (R01736, EC 3.1.2.6). Catalysed by hydroxyacylglutathione hydrolase: PST_1121, gloB (PST_2254).
O-Acetyl-L-homoserine <=> L-Homoserine. Acetyl-CoA + L-Homoserine <=> CoA + O-Acetyl-L-homoserine (R01776, EC 2.3.1.31). Catalysed by homoserine O-acetyltransferase/O-succinyltransferase: PST_1994, metX.
O-Acetyl-L-homoserine <=> L-Homocysteine. O-Acetyl-L-homoserine + Thiosulfate + Thioredoxin + H+ <=> L-Homocysteine + Sulfite + Thioredoxin disulfide + Acetate (R02026). Catalysed by O-acetylhomoserine (thiol)-lyase: metY.
N-Methylhistamine <=> Methylimidazole acetaldehyde. N-Methylhistamine + H2O + Oxygen <=> Methylimidazole acetaldehyde + Ammonia + Hydrogen peroxide (R04674, EC 1.4.3.4). Catalysed by monoamine oxidase: PST_1610.
Nicotinamide-beta-riboside <=> Nicotinamide D-ribonucleotide. Nicotinamide D-ribonucleotide + H2O <=> Nicotinamide-beta-riboside + Orthophosphate (R02323, EC 3.1.3.5). Catalysed by 5'-nucleotidase: ushA; 5'/3'-nucleotidase: surE.
Nicotinamide D-ribonucleotide <=> NAD+. NAD+ + H2O <=> AMP + Nicotinamide D-ribonucleotide (R00103, EC 3.6.1.22, 3.6.1.9). Catalysed by NAD+ diphosphatase: PST_2247; nucleoside triphosphate diphosphatase: PST_2668.
Nicotinamide D-ribonucleotide <=> NAD+. ATP + Nicotinamide D-ribonucleotide <=> Diphosphate + NAD+ (R00137, EC 2.7.7.18). Catalysed by nicotinate-nucleotide adenylyltransferase: nadD.
Nicotinamide D-ribonucleotide <=> Nicotinate D-ribonucleotide. Nicotinamide D-ribonucleotide + H2O <=> Nicotinate D-ribonucleotide + Ammonia (R02322, EC 3.5.1.42). Catalysed by nicotinamide-nucleotide amidase: PST_1507, PST_2136.
Deoxyuridine <=> dUMP. dUMP + H2O <=> Deoxyuridine + Orthophosphate (R02102, EC 3.1.3.5). Catalysed by 5'-nucleotidase: ushA; 5'/3'-nucleotidase: surE.
Deoxyuridine <=> Uracil. Deoxyuridine + Orthophosphate <=> Uracil + 2-Deoxy-D-ribose 1-phosphate (R02484, EC 2.4.2.4). Catalysed by thymidine phosphorylase: PST_0860.
(R)-Lactaldehyde <=> Methylglyoxal. (R)-Lactaldehyde + NAD+ <=> Methylglyoxal + NADH + H+ (R02527, EC 1.1.1.79). Catalysed by glyoxylate/hydroxypyruvate reductase: PST_1590.
(R)-S-Lactoylglutathione <=> Methylglyoxal. (R)-S-Lactoylglutathione <=> Glutathione + Methylglyoxal (R02530, EC 4.4.1.5). Catalysed by lactoylglutathione lyase: gloA1 (PST_1204).
beta-D-Fructose 6-phosphate <=> alpha-D-Glucose 6-phosphate. alpha-D-Glucose 6-phosphate <=> beta-D-Fructose 6-phosphate (R02740, EC 5.3.1.9). Catalysed by glucose-6-phosphate isomerase: pgi-2.
3-Oxoacyl-[acyl-carrier protein] <=> (3R)-3-Hydroxyacyl-[acyl-carrier protein]. (3R)-3-Hydroxyacyl-[acyl-carrier protein] + NADP+ <=> 3-Oxoacyl-[acyl-carrier protein] + NADPH + H+ (R02767, EC 1.1.1.100). Catalysed by 3-oxoacyl-[acyl-carrier protein] reductase: PST_2000, PST_2622, PST_3149.
(3R)-3-Hydroxyacyl-[acyl-carrier protein] <=> trans-2,3-Dehydroacyl-[acyl-carrier protein]. (3R)-3-Hydroxyacyl-[acyl-carrier protein] <=> trans-2,3-Dehydroacyl-[acyl-carrier protein] + H2O (R10208, EC 4.2.1.59). Catalysed by 3-hydroxyacyl-[acyl-carrier protein] dehydratase / trans-2-decenoyl-[acyl-carrier protein] isomerase: fabA; 3-hydroxyacyl-[acyl-carrier-protein] dehydratase: fabZ.
UDP-N-acetylmuramoyl-L-alanine <=> UDP-N-acetylmuramoyl-L-alanyl-D-glutamate. ATP + UDP-N-acetylmuramoyl-L-alanine + D-Glutamate <=> ADP + Orthophosphate + UDP-N-acetylmuramoyl-L-alanyl-D-glutamate (R02783, EC 6.3.2.9). Catalysed by UDP-N-acetylmuramoylalanine--D-glutamate ligase: murD (PST_1080).
UDP-N-acetylmuramoyl-L-alanyl-gamma-D-glutamyl-L-lysine <=> UDPMurNAc(oyl-L-Ala-D-gamma-Glu-L-Lys-D-Ala-D-Ala). ATP + UDP-N-acetylmuramoyl-L-alanyl-gamma-D-glutamyl-L-lysine + D-Alanyl-D-alanine <=> ADP + Orthophosphate + UDPMurNAc(oyl-L-Ala-D-gamma-Glu-L-Lys-D-Ala-D-Ala) (R04573, EC 6.3.2.10). Catalysed by UDP-N-acetylmuramoyl-tripeptide--D-alanyl-D-alanine ligase: murF.
UDPMurNAc(oyl-L-Ala-D-gamma-Glu-L-Lys-D-Ala-D-Ala) <=> MurAc(oyl-L-Ala-D-gamma-Glu-L-Lys-D-Ala-D-Ala)-diphospho-undecaprenol. UDPMurNAc(oyl-L-Ala-D-gamma-Glu-L-Lys-D-Ala-D-Ala) + di-trans,poly-cis-Undecaprenyl phosphate <=> UMP + MurAc(oyl-L-Ala-D-gamma-Glu-L-Lys-D-Ala-D-Ala)-diphospho-undecaprenol (R05629, EC 2.7.8.13). Catalysed by phospho-N-acetylmuramoyl-pentapeptide-transferase: mraY.
MurAc(oyl-L-Ala-D-gamma-Glu-L-Lys-D-Ala-D-Ala)-diphospho-undecaprenol <=> Undecaprenyl-diphospho-N-acetylmuramoyl-(N-acetylglucosamine)-L-alanyl-gamma-D-glutamyl-L-lysyl-D-alanyl-D-alanine. MurAc(oyl-L-Ala-D-gamma-Glu-L-Lys-D-Ala-D-Ala)-diphospho-undecaprenol + UDP-N-acetyl-alpha-D-glucosamine <=> Undecaprenyl-diphospho-N-acetylmuramoyl-(N-acetylglucosamine)-L-alanyl-gamma-D-glutamyl-L-lysyl-D-alanyl-D-alanine + UDP (R05662, EC 2.4.1.227). Catalysed by UDP-N-acetylglucosamine--N-acetylmuramyl-(pentapeptide) pyrophosphoryl-undecaprenol N-acetylglucosamine transferase: murG.
XTP <=> Xanthosine 5'-phosphate. XTP + H2O <=> Xanthosine 5'-phosphate + Diphosphate (R02720, EC 3.6.1.66). Catalysed by XTP/dITP diphosphohydrolase: PST_1578, PST_3973.
5-Hydroxyindoleacetaldehyde <=> Serotonin. Serotonin + H2O + Oxygen <=> 5-Hydroxyindoleacetaldehyde + Ammonia + Hydrogen peroxide (R02908, EC 1.4.3.4). Catalysed by monoamine oxidase: PST_1610.
Pantetheine <=> Pantetheine 4'-phosphate. ATP + Pantetheine <=> ADP + Pantetheine 4'-phosphate (R02971, EC 2.7.1.33). Catalysed by type III pantothenate kinase: PST_0764.
Reduced coenzyme F420 <=> Coenzyme F420. Coenzyme F420 + Hydrogen <=> Reduced coenzyme F420 (R03025, EC 1.12.98.1). Catalysed by coenzyme F420 hydrogenase subunit beta: PST_2497.
UDP-N-acetylmuramoyl-L-alanine <=> UDP-N-acetylmuramate. ATP + UDP-N-acetylmuramate + L-Alanine <=> ADP + Orthophosphate + UDP-N-acetylmuramoyl-L-alanine (R03193, EC 6.3.2.8). Catalysed by UDP-N-acetylmuramate--alanine ligase: murC (PST_1083).
2-Carboxy-2,5-dihydro-5-oxofuran-2-acetate <=> 3-Carboxy-cis,cis-muconate (R03307, EC 5.5.1.2). Catalysed by 3-carboxy-cis,cis-muconate cycloisomerase: pcaB (PST_1257).
3-Carboxy-cis,cis-muconate <=> 3,4-Dihydroxybenzoate. 3,4-Dihydroxybenzoate + Oxygen <=> 3-Carboxy-cis,cis-muconate (R01631, EC 1.13.11.3). Catalysed by protocatechuate 3,4-dioxygenase, alpha subunit: pcaG (PST_1250); protocatechuate 3,4-dioxygenase, beta subunit: pcaH (PST_1249).
2-Carboxy-2,5-dihydro-5-oxofuran-2-acetate <=> 2-Oxo-2,3-dihydrofuran-5-acetate. 2-Carboxy-2,5-dihydro-5-oxofuran-2-acetate <=> 2-Oxo-2,3-dihydrofuran-5-acetate + CO2 (R03470, EC 4.1.1.44). Catalysed by 4-carboxymuconolactone decarboxylase: PST_0930, pcaC (PST_1259), PST_2904.
3'-AMP <=> Adenosine. 3'-AMP + H2O <=> Adenosine + Orthophosphate (R01562, EC 3.1.3.6). Catalysed by 5'/3'-nucleotidase: surE.
3'-UMP <=> Uridine. 3'-UMP + H2O <=> Uridine + Orthophosphate (R01877, EC 3.1.3.6). Catalysed by 5'/3'-nucleotidase: surE.
Cyanate <=> Carbamate. Cyanate + H+ + HCO3- <=> CO2 + Carbamate (R03546, EC 4.2.1.104). Catalysed by cyanate lyase: cynS (PST_3566).
Carbamate <=> Carbamoyl phosphate. ATP + Carbamate <=> ADP + Carbamoyl phosphate (R01395, EC 2.7.2.2, 6.3.5.5). Catalysed by carbamate kinase: arcC-1, arcC-2; carbamoyl-phosphate synthase large subunit: carB; carbamoyl-phosphate synthase small subunit: carA.
Hydrogen selenide <=> Selenophosphoric acid. ATP + Hydrogen selenide + H2O <=> AMP + Selenophosphoric acid + Orthophosphate (R03595, EC 2.7.9.3). Catalysed by selenide, water dikinase: selD (PST_1903).
Selenophosphoric acid <=> L-Selenocysteinyl-tRNA(Sec). L-Seryl-tRNA(Sec) + Selenophosphoric acid <=> L-Selenocysteinyl-tRNA(Sec) + Orthophosphate (R08219, EC 2.9.1.1). Catalysed by L-seryl-tRNA(Ser) seleniumtransferase: selA (PST_0162).
Glutaminyl-tRNA <=> L-Glutamine. ATP + L-Glutamine + tRNA(Gln) <=> AMP + Diphosphate + Glutaminyl-tRNA (R03652, EC 6.1.1.18). Catalysed by glutaminyl-tRNA synthetase: glnS (PST_2052).
Aminoacetone <=> Methylglyoxal. Aminoacetone + H2O + Oxygen <=> Methylglyoxal + Ammonia + Hydrogen peroxide (R02529, EC 1.4.3.4). Catalysed by monoamine oxidase: PST_1610.
Phylloquinone <=> Phylloquinol. Phylloquinone + NADH + H+ <=> Phylloquinol + NAD+ (R03816, EC 1.6.5.2). Catalysed by NAD(P)H dehydrogenase (quinone): PST_1625; NAD(P)H dehydrogenase (quinone): PST_1801, PST_2721, PST_2826.
Glutaminyl-tRNA <=> L-Glutamyl-tRNA(Gln). Glutaminyl-tRNA + L-Glutamate + Orthophosphate + ADP <=> L-Glutamyl-tRNA(Gln) + L-Glutamine + ATP + H2O (R03905, EC 6.3.5.7). Catalysed by aspartyl-tRNA(Asn)/glutamyl-tRNA(Gln) amidotransferase subunit A: gatA (PST_1013); aspartyl-tRNA(Asn)/glutamyl-tRNA(Gln) amidotransferase subunit B: gatB (PST_1012); aspartyl-tRNA(Asn)/glutamyl-tRNA(Gln) amidotransferase subunit C: gatC (PST_1014).
3'-CMP <=> Cytidine. 3'-CMP + H2O <=> Cytidine + Orthophosphate (R02370, EC 3.1.3.6). Catalysed by 5'/3'-nucleotidase: surE.
2-Hydroxyglutarate <=> 2-Hydroxyglutaryl-CoA. Acetyl-CoA + 2-Hydroxyglutarate <=> Acetate + 2-Hydroxyglutaryl-CoA (R04000, EC 2.8.3.12). Catalysed by glutaconate CoA-transferase, subunit A: pcaI (PST_1254); glutaconate CoA-transferase, subunit B: pcaJ (PST_1255).
3-Hydroxyisovaleryl-CoA <=> 3-Methylcrotonyl-CoA. 3-Hydroxyisovaleryl-CoA <=> 3-Methylcrotonyl-CoA + H2O (R04137, EC 4.2.1.17). Catalysed by enoyl-CoA hydratase: fadB1x; 3-hydroxyacyl-CoA dehydrogenase / enoyl-CoA hydratase / 3-hydroxybutyryl-CoA epimerase / enoyl-CoA isomerase: faoA.
(2S,3S)-3-Hydroxy-2-methylbutanoyl-CoA <=> 2-Methylacetoacetyl-CoA. (2S,3S)-3-Hydroxy-2-methylbutanoyl-CoA + NAD+ <=> 2-Methylacetoacetyl-CoA + NADH + H+ (R04203, EC 1.1.1.35). Catalysed by 3-hydroxyacyl-CoA dehydrogenase / enoyl-CoA hydratase / 3-hydroxybutyryl-CoA epimerase / enoyl-CoA isomerase: faoA.
(2S,3S)-3-Hydroxy-2-methylbutanoyl-CoA <=> 2-Methylbut-2-enoyl-CoA. (2S,3S)-3-Hydroxy-2-methylbutanoyl-CoA <=> 2-Methylbut-2-enoyl-CoA + H2O (R04204, EC 4.2.1.17). Catalysed by enoyl-CoA hydratase: fadB1x; 3-hydroxyacyl-CoA dehydrogenase / enoyl-CoA hydratase / 3-hydroxybutyryl-CoA epimerase / enoyl-CoA isomerase: faoA.
2-Methylbut-2-enoyl-CoA <=> (S)-2-Methylbutanoyl-CoA. (S)-2-Methylbutanoyl-CoA + Acceptor <=> 2-Methylbut-2-enoyl-CoA + Reduced acceptor (R03172, EC 1.3.8.1, 1.3.8.7). Catalysed by butyryl-CoA dehydrogenase: PST_1917; acyl-CoA dehydrogenase: PST_1694, PST_2197, PST_3552.
5-Hydroxykynurenamine <=> 4,6-Dihydroxyquinoline. 5-Hydroxykynurenamine + H2O + Oxygen <=> 4,6-Dihydroxyquinoline + Ammonia + Hydrogen peroxide + H2O (R04908, EC 1.4.3.4). Catalysed by monoamine oxidase: PST_1610.
Selenohomocysteine <=> L-Selenomethionine. Selenohomocysteine + 5-Methyltetrahydropteroyltri-L-glutamate <=> L-Selenomethionine + Tetrahydropteroyltri-L-glutamate (R09365, EC 2.1.1.13, 2.1.1.14). Catalysed by 5-methyltetrahydrofolate--homocysteine methyltransferase: metH; 5-methyltetrahydropteroyltriglutamate--homocysteine methyltransferase: metE.
L-Selenomethionine <=> Selenomethionyl-tRNA(Met). ATP + L-Selenomethionine + tRNA(Met) <=> AMP + Diphosphate + Selenomethionyl-tRNA(Met) (R04773, EC 6.1.1.10). Catalysed by methionyl-tRNA synthetase: metG (PST_1262).
Guanosine 3'-phosphate <=> Guanosine. Guanosine 3'-phosphate + H2O <=> Guanosine + Orthophosphate (R02148, EC 3.1.3.6). Catalysed by 5'/3'-nucleotidase: surE.
Ethanol <=> Acetaldehyde. Ethanol + 2 Ferricytochrome c <=> 2 Ferrocytochrome c + Acetaldehyde + 2 H+ (R05198, EC 1.1.2.8). Catalysed by alcohol dehydrogenase (cytochrome c): PST_2265, PST_2270.
trans-3-Chloroallyl aldehyde <=> trans-3-Chloro-2-propene-1-ol. trans-3-Chloro-2-propene-1-ol + NAD+ <=> trans-3-Chloroallyl aldehyde + NADH + H+ (R05233, EC 1.1.1.1). Catalysed by S-(hydroxymethyl)glutathione dehydrogenase / alcohol dehydrogenase: adhC; alcohol dehydrogenase, propanol-preferring: adhA.
cis-3-Chloroallyl aldehyde <=> cis-3-Chloro-2-propene-1-ol. cis-3-Chloro-2-propene-1-ol + NAD+ <=> cis-3-Chloroallyl aldehyde + NADH + H+ (R05234, EC 1.1.1.1). Catalysed by S-(hydroxymethyl)glutathione dehydrogenase / alcohol dehydrogenase: adhC; alcohol dehydrogenase, propanol-preferring: adhA.
Chloroacetaldehyde <=> 2-Chloroethanol. 2-Chloroethanol + 2 Ferricytochrome c <=> Chloroacetaldehyde + 2 Ferrocytochrome c + 2 H+ (R05285, EC 1.1.2.8). Catalysed by alcohol dehydrogenase (cytochrome c): PST_2265, PST_2270.
cis-2-Chloro-4-carboxymethylenebut-2-en-1,4-olide <=> 2-Chloromaleylacetate. cis-2-Chloro-4-carboxymethylenebut-2-en-1,4-olide + H2O <=> 2-Chloromaleylacetate (R05511, EC 3.1.1.45). Catalysed by carboxymethylenebutenolidase: PST_2945.
Biuret <=> Urea-1-carboxylate. Biuret + H2O <=> Urea-1-carboxylate + Ammonia (R05563, EC 3.5.1.84). Catalysed by biuret amidohydrolase: PST_1997.
L-Allothreonine <=> Glycine. L-Allothreonine <=> Glycine + Acetaldehyde (R06171, EC 4.1.2.48). Catalysed by threonine aldolase: PST_1368, ltaA.
2-Fluorobenzoate <=> 2-Fluorocyclohexadiene-cis,cis-1,2-diol-1-carboxylate. 2-Fluorobenzoate + NADH + H+ + Oxygen <=> 2-Fluorocyclohexadiene-cis,cis-1,2-diol-1-carboxylate + NAD+ (R08100, EC 1.14.12.10). Catalysed by benzoate/toluate 1,2-dioxygenase subunit alpha: benA; benzoate/toluate 1,2-dioxygenase subunit beta: benB; benzoate/toluate 1,2-dioxygenase reductase component: benC.
3-Fluorobenzoate <=> 5-Fluorocyclohexadiene-cis,cis-1,2-diol-1-carboxylate. 3-Fluorobenzoate + NADH + H+ + Oxygen <=> 5-Fluorocyclohexadiene-cis,cis-1,2-diol-1-carboxylate + NAD+ (R08109, EC 1.14.12.10). Catalysed by benzoate/toluate 1,2-dioxygenase subunit alpha: benA; benzoate/toluate 1,2-dioxygenase subunit beta: benB; benzoate/toluate 1,2-dioxygenase reductase component: benC.
5-Fluorocyclohexadiene-cis,cis-1,2-diol-1-carboxylate <=> 4-Fluorocatechol. 5-Fluorocyclohexadiene-cis,cis-1,2-diol-1-carboxylate + NAD+ <=> 4-Fluorocatechol + NADH + CO2 + H+ (R08112, EC 1.3.1.25). Catalysed by dihydroxycyclohexadiene carboxylate dehydrogenase: benD.
4-Fluorocatechol <=> 3-Fluoro-cis,cis-muconate. 4-Fluorocatechol + Oxygen <=> 3-Fluoro-cis,cis-muconate (R08115, EC 1.13.11.1). Catalysed by catechol 1,2-dioxygenase: catA.
3-Fluoro-cis,cis-muconate <=> 4-Fluoromuconolactone (R08116, EC 5.5.1.1). Catalysed by muconate cycloisomerase: catB.
4-Fluoromuconolactone <=> 2-Maleylacetate. 4-Fluoromuconolactone + H2O <=> 2-Maleylacetate + Hydrofluoric acid (R08121, EC 3.1.1.45). Catalysed by carboxymethylenebutenolidase: PST_2945.
4-Fluorobenzoate <=> 4-Fluorocyclohexadiene-cis,cis-1,2-diol-1-carboxylate. 4-Fluorobenzoate + NADH + H+ + Oxygen <=> 4-Fluorocyclohexadiene-cis,cis-1,2-diol-1-carboxylate + NAD+ (R08110, EC 1.14.12.10). Catalysed by benzoate/toluate 1,2-dioxygenase subunit alpha: benA; benzoate/toluate 1,2-dioxygenase subunit beta: benB; benzoate/toluate 1,2-dioxygenase reductase component: benC.
4-Fluorocyclohexadiene-cis,cis-1,2-diol-1-carboxylate <=> 4-Fluorocatechol. 4-Fluorocyclohexadiene-cis,cis-1,2-diol-1-carboxylate + NAD+ <=> 4-Fluorocatechol + NADH + CO2 + H+ (R08113, EC 1.3.1.25). Catalysed by dihydroxycyclohexadiene carboxylate dehydrogenase: benD.
Linamarin <=> Acetone cyanohydrin. Linamarin + H2O <=> Acetone cyanohydrin + beta-D-Glucose (R10040, EC 3.2.1.21). Catalysed by beta-glucosidase: bglX.
(S)-2-Aminobutanoate <=> 2-Oxobutanoate. (S)-2-Aminobutanoate + 2-Oxoglutarate <=> 2-Oxobutanoate + L-Glutamate (R10991, EC 2.6.1.42). Catalysed by branched-chain amino acid aminotransferase: ilvE.
(S)-2-Aminobutanoate <=> gamma-L-Glutamyl-L-2-aminobutyrate. ATP + L-Glutamate + (S)-2-Aminobutanoate <=> ADP + Orthophosphate + gamma-L-Glutamyl-L-2-aminobutyrate (R10993, EC 6.3.2.2). Catalysed by glutamate---cysteine ligase: gshA.
gamma-L-Glutamyl-L-2-aminobutyrate <=> Ophthalmate. ATP + gamma-L-Glutamyl-L-2-aminobutyrate + Glycine <=> ADP + Orthophosphate + Ophthalmate (R10994, EC 6.3.2.3). Catalysed by glutathione synthase: gshB.
H. pylori KDO2-lipid IVA <=> Stearoyl-KDO2-lipid IVA. Octadecanoyl-[acyl-carrier protein] + H. pylori KDO2-lipid IVA <=> Stearoyl-KDO2-lipid IVA + Acyl-carrier protein (R12193, EC 2.3.1.-). Catalysed by Kdo2-lipid IVA lauroyltransferase/acyltransferase: PST_0012, htrB.
Acyl-[acyl-carrier protein] <=> Acyl phosphate. Acyl-[acyl-carrier protein] + Orthophosphate <=> Acyl phosphate + Acyl-carrier protein (R12240, EC 2.3.1.274). Catalysed by phosphate acyltransferase: plsX (PST_2624).
Daidzin <=> Daidzein. Daidzin + H2O <=> Daidzein + beta-D-Glucose (R13051, EC 3.2.1.21). Catalysed by beta-glucosidase: bglX.
Acyl-[acyl-carrier protein] + Malonyl-[acyl-carrier protein] <=> 3-Oxoacyl-[acyl-carrier protein] + CO2 + Acyl-carrier protein (R02768, EC 2.3.1.179, 2.3.1.41). Catalysed by 3-oxoacyl-[acyl-carrier-protein] synthase I: fabB; 3-oxoacyl-[acyl-carrier-protein] synthase II: fabF.

Other genes on the map
ccoN-2 (PST_1840): cytochrome c oxidase, cbb3-type, subunit I [K00404; EC 7.1.1.9]
ccoN-1 (PST_1843): cytochrome c oxidase, cbb3-type, subunit I [K00404; EC 7.1.1.9]
PST_1839: cytochrome c oxidase, cbb3-type, subunit II [K00405]
PST_1842: cytochrome c oxidase, cbb3-type, subunit II [K00405]
PST_1837: cytochrome c oxidase, cbb3-type, subunit III [K00406]
PST_1841: cytochrome c oxidase, cbb3-type, subunit III [K00406]
ccoQ-2 (PST_1838): cytochrome c oxidase, cbb3-type, CcoQ subunit [K00407]
petA (PST_1063): ubiquinol--cytochrome c reductase, iron-sulfur subunit [K00411; EC 7.1.1.8]
petB (PST_1064): ubiquinol--cytochrome c reductase, cytochrome b [K00412]
petC (PST_1065): ubiquinol--cytochrome c reductase, cytochrome c1 [K00413]
PST_1284: putative exported protein [K00424; EC 7.1.1.7]
PST_0057: probable fatty acid desaturase [K00507; EC 1.14.19.1]
atpB (PST_4197): ATP synthase F0, [K02108]
atpF (PST_4195): ATP synthase [K02109]
atpE (PST_4196): ATP synthase F0, [K02110]
atpA (PST_4193): ATP synthase F1, alpha subunit [K02111; EC 7.1.2.2, 7.2.2.1]
atpD (PST_4191): ATP synthase beta chain [K02112; EC 7.1.2.2, 7.2.2.1]
atpH (PST_4194): ATP synthase delta chain [K02113]
atpC (PST_4190): ATP synthase F1, epsilon subunit [K02114]
atpG (PST_4192): ATP synthase gamma chain [K02115]
ctaG (PST_4165): cytochrome c oxidase assembly protein [K02258]
coxA (PST_4164): cytochrome c oxidase, subunit I [K02274; EC 7.1.1.9]
PST_1851: heme/copper-type cytochrome/quinol oxidase, subunit 2 [K02275; EC 7.1.1.9]
coxB (PST_4163): cytochrome c oxidase, subunit II [K02275; EC 7.1.1.9]
coIII (PST_4166): cytochrome c oxidase, subunit III [K02276; EC 7.1.1.9]
waaC (PST_3848): heptosyltransferase I [K02841; EC 2.4.99.23]
waaF (PST_3849): heptosyltransferase II [K02843; EC 2.4.99.24]
waaG (PST_3847): UDP-glucose:(heptosyl) LPS alpha 1,3-glucosyltransferase WaaG [K02844; EC 2.4.1.-]
waaP (PST_3846): lipopolysaccharide core biosynthesis protein WaaP [K02848; EC 2.7.1.235]
ftsI (PST_1076): penicillin-binding protein 3 [K03587; EC 3.4.16.4]
mtgA (PST_3986): monofunctional biosynthetic peptidoglycan transglycosylase [K03814; EC 2.4.99.28]
ndh (PST_3635): NADH dehydrogenase [K03885; EC 1.6.5.9]
mrcB (PST_3262): penicillin-binding protein [K05365; EC 2.4.99.28, 3.4.16.4]
ponA (PST_0551): penicillin-binding protein 1A [K05366; EC 2.4.99.28, 3.4.16.4]
mrdA-2 (PST_3781): penicillin-binding protein 2 [K05515; EC 3.4.16.4]
dacA (PST_3777): D-alanyl-D-alanine carboxypeptidase [K07258; EC 3.4.16.4]
dacB (PST_2387): D-alanyl-D-alanine carboxypeptidase [K07259; EC 3.4.16.4, 3.4.21.-]
nirM (PST_3529): cytochrome c-551 precursor [K08738]
PST_4035: methyl-accepting chemotaxis protein [K08738]
PST_1850: cytochrome c oxidase, subunit I [K15408; EC 7.1.1.9]
PST_0400: fumarylacetoacetate hydrolase family protein [K29029; EC 5.3.2.2]

Modules complete in this genome
Valine/isoleucine biosynthesis, pyruvate => valine / 2-oxobutanoate => isoleucine (M00019)
Serine biosynthesis, glycerate-3P => serine (M00020)
Cysteine biosynthesis, serine => cysteine (M00021)
Shikimate pathway, phosphoenolpyruvate + erythrose-4P => chorismate (M00022)
Tryptophan biosynthesis, chorismate => tryptophan (M00023)
Phenylalanine biosynthesis, chorismate => phenylpyruvate => phenylalanine (M00024)
Riboflavin biosynthesis, plants and bacteria, GTP => riboflavin/FMN/FAD (M00125)
Tetrahydrofolate biosynthesis, GTP => THF (M00126)
C10-C20 isoprenoid biosynthesis, bacteria (M00364)
De novo purine biosynthesis, PRPP + glutamine => IMP (M00048)
Adenine ribonucleotide biosynthesis, IMP => ADP,ATP (M00049)
Guanine ribonucleotide biosynthesis, IMP => GDP,GTP (M00050)
Pyrimidine ribonucleotide biosynthesis, UMP => UDP/UTP,CDP/CTP (M00052)
Cytochrome c oxidase, cbb3-type (M00156)
Ectoine biosynthesis, aspartate => ectoine (M00033)
Deoxyribonucleotide biosynthesis, ADP/GDP/CDP/UDP => dATP/dGTP/dCTP/dUTP (M00053)
Tyrosine biosynthesis, chorismate => arogenate => tyrosine (M00040)
beta-Oxidation, acyl-CoA synthesis (M00086)
CMP-KDO biosynthesis, ribulose-5P => CMP-KDO (M00063)
Cytochrome bd ubiquinol oxidase (M00153)
Tyrosine degradation, tyrosine => homogentisate (M00044)
Succinate dehydrogenase, prokaryotes (M00149)
Citrate cycle, first carbon oxidation, oxaloacetate => 2-oxoglutarate (M00010)
Citrate cycle, second carbon oxidation, 2-oxoglutarate => oxaloacetate (M00011)
Glycolysis, core module involving three-carbon compounds (M00002)
Gluconeogenesis, oxaloacetate => fructose-6P (M00003)
PRPP biosynthesis, ribose-5P => PRPP (M00005)
Glycolysis (Embden-Meyerhof pathway), glucose => pyruvate (M00001)
NAD biosynthesis, aspartate => quinolinate => NAD (M00115)
Ubiquinone biosynthesis, prokaryotes, chorismate (+ polyprenyl-PP) => ubiquinol (M00117)
Glutathione biosynthesis, glutamate => glutathione (M00118)
Pantothenate biosynthesis, valine/L-aspartate => pantothenate (M00119)
Pentose phosphate pathway, non-oxidative phase, fructose-6P => ribose-5P (M00007)
Entner-Doudoroff pathway, glucose-6P => glyceraldehyde-3P + pyruvate (M00008)
Citrate cycle (TCA cycle, Krebs cycle) (M00009)
Proline biosynthesis, glutamate => proline (M00015)
Lysine biosynthesis, succinyl-DAP pathway, aspartate => lysine (M00016)
Threonine biosynthesis, aspartate => homoserine => threonine (M00018)
Coenzyme A biosynthesis, pantothenate => CoA (M00120)
Heme biosynthesis, plants and bacteria, glutamate => heme (M00121)
Cobalamin biosynthesis, cobyrinate a,c-diamide => cobalamin (M00122)
Biotin biosynthesis, pimeloyl-ACP/CoA => biotin (M00123)
Pyridoxal phosphate biosynthesis, erythrose-4P => pyridoxal-P (M00124)
C5 isoprenoid biosynthesis, non-mevalonate pathway (M00096)
Lycopene biosynthesis, geranylgeranyl-PP => lycopene (M00097)
Assimilatory sulfate reduction, sulfate => H2S (M00176)
Denitrification, nitrate => nitrogen (M00529)
Cytochrome bc1 complex respiratory unit (M00151)
Cytochrome c oxidase, prokaryotes (M00155)
UDP-Glc biosynthesis, Glc => UDP-Glc (M00549)
Betaine biosynthesis, choline => betaine (M00555)
Glycine cleavage system (M00621)
Assimilatory nitrate reduction, nitrate => ammonia (M00531)
Dissimilatory nitrate reduction, nitrate => ammonia (M00530)
Benzoate degradation, benzoate => catechol / methylbenzoate => methylcatechol (M00551)
Catechol ortho-cleavage, catechol => 3-oxoadipate (M00568)
Isoleucine biosynthesis, threonine => 2-oxobutanoate => isoleucine (M00570)
Pimeloyl-ACP biosynthesis, BioC-BioH pathway, malonyl-ACP => pimeloyl-ACP (M00572)
F-type ATPase, prokaryotes and chloroplasts (M00157)
Phosphate acetyltransferase-acetate kinase pathway, acetyl-CoA => acetate (M00579)
Leucine biosynthesis, 2-oxoisovalerate => 2-oxoisocaproate (M00432)
Fatty acid biosynthesis, elongation (M00083)
Pyruvate oxidation, pyruvate => acetyl-CoA (M00307)
beta-Oxidation (M00087)
Phosphatidylethanolamine (PE) biosynthesis, PA => PS => PE (M00093)
Nitrogen fixation, nitrogen => ammonia (M00175)
Arginine biosynthesis, ornithine => arginine (M00844)
Siroheme biosynthesis, glutamyl-tRNA => siroheme (M00846)
Glycogen degradation, glycogen => glucose-6P (M00855)
dTDP-L-Rha biosynthesis, Glc-1P => dTDP-L-Rha (M00793)
Lipoic acid biosynthesis, plants and bacteria, octanoyl-ACP => dihydrolipoyl-E2/H (M00881)
Molybdenum cofactor biosynthesis, GTP => molybdenum cofactor (M00880)
Pyrimidine deoxyribonucleotide biosynthesis, UDP => dTTP (M00938)
Pyrimidine degradation, uracil => 3-hydroxypropanoate (M00939)
Proline degradation, proline => glutamate (M00970)
Guanine ribonucleotide degradation, GMP => Urate (M00959)
UDP-GlcNAc biosynthesis, prokaryotes, Fru-6P => UDP-GlcNAc (M00909)
Adenine ribonucleotide degradation, AMP => Urate (M00958)
UDP-MurNAc biosynthesis, Fru-6P => UDP-MurNAc (M00995)
Deferoxamine biosynthesis, lysine => deferoxamine E/B (M01053)
PreQ1 biosynthesis, GTP => 7-Aminomethyl-7-deazaguanine (M00988)
UDP-MurNAc biosynthesis, anhMurNAc => UDP-MurNAc (M00996)
UDP-Galf biosynthesis, UDP-Glc => UDP-Galf (M01004)
Zeaxanthin biosynthesis, lycopene => beta-carotene => zeaxanthin (M01045)
Methylcitrate cycle (M00982)
GDP-Man biosynthesis, Fru-6P => GDP-Man (M01000)

Related pathways
Glycolysis / Gluconeogenesis; Citrate cycle (TCA cycle); Pentose phosphate pathway; Pentose and glucuronate interconversions; Fructose and mannose metabolism; Galactose metabolism; Ascorbate and aldarate metabolism; Fatty acid biosynthesis; Fatty acid degradation; Secondary bile acid biosynthesis; Ubiquinone and other terpenoid-quinone biosynthesis; Oxidative phosphorylation; Arginine biosynthesis; Purine metabolism; Pyrimidine metabolism; Alanine, aspartate and glutamate metabolism; Glycine, serine and threonine metabolism; Monobactam biosynthesis; Cysteine and methionine metabolism; Valine, leucine and isoleucine degradation; Valine, leucine and isoleucine biosynthesis; Lysine biosynthesis; Lysine degradation; Arginine and proline metabolism; Carbapenem biosynthesis; Histidine metabolism; Tyrosine metabolism; Phenylalanine metabolism; Chlorocyclohexane and chlorobenzene degradation; Benzoate degradation; Fluorobenzoate degradation; Tryptophan metabolism; Phenylalanine, tyrosine and tryptophan biosynthesis; Novobiocin biosynthesis; beta-Alanine metabolism; Taurine and hypotaurine metabolism; Selenocompound metabolism; Cyanoamino acid metabolism; D-Amino acid metabolism; Glutathione metabolism; Starch and sucrose metabolism; Amino sugar and nucleotide sugar metabolism; Streptomycin biosynthesis; Polyketide sugar unit biosynthesis; Acarbose and validamycin biosynthesis; Lipopolysaccharide biosynthesis; O-Antigen nucleotide sugar biosynthesis; Exopolysaccharide biosynthesis; Peptidoglycan biosynthesis; Teichoic acid biosynthesis; Glycerolipid metabolism; Inositol phosphate metabolism; Glycerophospholipid metabolism; alpha-Linolenic acid metabolism; Pyruvate metabolism; Xylene degradation; Toluene degradation; Chloroalkane and chloroalkene degradation; Naphthalene degradation; Aminobenzoate degradation; Glyoxylate and dicarboxylate metabolism; Propanoate metabolism; Styrene degradation; Butanoate metabolism; C5-Branched dibasic acid metabolism; One carbon pool by folate; Methane metabolism; Carbon fixation by Calvin cycle; Other carbon fixation pathways; Thiamine metabolism; Riboflavin metabolism; Vitamin B6 metabolism; Nicotinate and nicotinamide metabolism; Pantothenate and CoA biosynthesis; Biotin metabolism; Lipoic acid metabolism; Folate biosynthesis; Atrazine degradation; Porphyrin metabolism; Terpenoid backbone biosynthesis; Carotenoid biosynthesis; Pinene, camphor and geraniol degradation; Nitrogen metabolism; Sulfur metabolism; Caprolactam degradation; Degradation of flavonoids; Biosynthesis of various plant secondary metabolites; Biosynthesis of unsaturated fatty acids
